Cardiolipin Biosynthesis CL(18:2(9Z,12Z)/18:1(9Z)/18:0/18:1(9Z)) (SMP0217431)

Organism: Homo sapiens
Category: Metabolite Pathway / Metabolic

Summary
Cardiolipin (CL) is an important component of the inner mitochondrial membrane where it constitutes about 20% of the total lipid composition. It is essential for the optimal function of numerous enzymes that are involved in mitochondrial energy metabolism (Wikipedia). Cardiolipin biosynthesis occurs mainly in the mitochondria, but there also exists an alternative synthesis route for CDP-diacylglycerol that takes place in the endoplasmic reticulum. This second route may supplement this pathway. All membrane-localized enzymes are coloured dark green in the image. First, dihydroxyacetone phosphate (or glycerone phosphate) from glycolysis is used by the cytosolic enzyme glycerol-3-phosphate dehydrogenase [NAD(+)] to synthesize sn-glycerol 3-phosphate. Second, the mitochondrial outer membrane enzyme glycerol-3-phosphate acyltransferase esterifies an acyl-group to the sn-1 position of sn-glycerol 3-phosphate to form 1-acyl-sn-glycerol 3-phosphate (lysophosphatidic acid or LPA). Third, the enzyme 1-acyl-sn-glycerol-3-phosphate acyltransferase converts LPA into phosphatidic acid (PA or 1,2-diacyl-sn-glycerol 3-phosphate) by esterifying an acyl-group to the sn-2 position of the glycerol backbone. PA is then transferred to the inner mitochondrial membrane to continue cardiolipin synthesis. Fourth, magnesium-dependent phosphatidate cytidylyltransferase catalyzes the conversion of PA into CDP-diacylglycerol. Fifth, CDP-diacylglycerol--glycerol-3-phosphate 3-phosphatidyltransferase synthesizes phosphatidylglycerophosphate (PGP). Sixth, phosphatidylglycerophosphatase and protein-tyrosine phosphatase dephosphorylates PGP to form phosphatidylglycerol (PG). Last, cardiolipin synthase catalyzes the synthesis of cardiolipin by transferring a phosphatidyl group from a second CDP-diacylglycerol to PG. It requires a divalent metal cation cofactor.

References
PMID 16678169, PMID 21173190, PMID 22409430, PMID 18238778, PMID 24549054, PMID 7772607, PMID 14702039, PMID 17974005